Cardiolipin Biosynthesis CL(18:1(9Z)/18:1(11Z)/22:5(7Z,10Z,13Z,16Z,19Z)/18:1(11Z)) (SMP0029024, PW029901)

Organism: Homo sapiens
Category: Metabolic

Steps
1. NADH + Dihydroxyacetone phosphate + Hydrogen Ion => NAD + Glycerol 3-phosphate; enzyme: Glycerol-3-phosphate dehydrogenase [NAD(+)], cytoplasmic (GPD1)
2. Oleoyl-CoA + Glycerol 3-phosphate => Coenzyme A + LPA(18:1(9Z)/0:0); enzyme: Glycerol-3-phosphate acyltransferase 1, mitochondrial (GPAM)
3. LPA(18:1(9Z)/0:0) + cis-Vaccenoyl-CoA => Coenzyme A + PA(18:1(9Z)/18:1(11Z)); enzyme: 1-acyl-sn-glycerol-3-phosphate acyltransferase epsilon (AGPAT5)
4. Cytidine triphosphate + PA(18:1(9Z)/18:1(11Z)) => CDP-DG(18:1(9Z)/18:1(11Z)) + Pyrophosphate; enzyme: Phosphatidate cytidylyltransferase 2 (CDS2); EC 2.7.7.41
5. CDP-DG(18:1(9Z)/18:1(11Z)) + Glycerol 3-phosphate => Cytidine monophosphate + PGP(18:1(9Z)/18:1(11Z)); enzyme: CDP-diacylglycerol--glycerol-3-phosphate 3-phosphatidyltransferase, mitochondrial (PGS1); EC 2.7.8.5
6. Water + PGP(18:1(9Z)/18:1(11Z)) => PG(18:1(9Z)/18:1(11Z)) + Phosphate; enzyme: Phosphatidylglycerophosphatase and protein-tyrosine phosphatase 1 (PTPMT1)
7. CDP-DG(22:5(7Z,10Z,13Z,16Z,19Z)/18:1(11Z)) + PG(18:1(9Z)/18:1(11Z)) => CL(18:1(9Z)/18:1(11Z)/22:5(7Z,10Z,13Z,16Z,19Z)/18:1(11Z)) + Cytidine monophosphate; enzyme: Cardiolipin synthase (CRLS1)

Linked pathways
Glycolysis via Dihydroxyacetone phosphate

Proteins
Phosphatidate cytidylyltransferase 2 (CDS2, O95674); Cardiolipin synthase (CRLS1, Q9UJA2); CDP-diacylglycerol--glycerol-3-phosphate 3-phosphatidyltransferase, mitochondrial (PGS1, Q32NB8); Glycerol-3-phosphate acyltransferase 1, mitochondrial (GPAM, Q9HCL2); Glycerol-3-phosphate dehydrogenase [NAD(+)], cytoplasmic (GPD1, P21695); Phosphatidylglycerophosphatase and protein-tyrosine phosphatase 1 (PTPMT1, Q8WUK0); 1-acyl-sn-glycerol-3-phosphate acyltransferase epsilon (AGPAT5, Q9NUQ2)

Metabolites
CDP-DG(18:1(9Z)/18:1(11Z)); CDP-DG(22:5(7Z,10Z,13Z,16Z,19Z)/18:1(11Z)); CL(18:1(9Z)/18:1(11Z)/22:5(7Z,10Z,13Z,16Z,19Z)/18:1(11Z)); Coenzyme A; Cytidine monophosphate; Cytidine triphosphate; Dihydroxyacetone phosphate; Glycerol 3-phosphate; Hydrogen Ion; LPA(18:1(9Z)/0:0); NAD; NADH; Oleoyl-CoA; PA(18:1(9Z)/18:1(11Z)); PG(18:1(9Z)/18:1(11Z)); PGP(18:1(9Z)/18:1(11Z)); Phosphate; Pyrophosphate; Water; cis-Vaccenoyl-CoA

Description
Cardiolipin (CL) is an important component of the inner mitochondrial membrane where it constitutes about 20% of the total lipid composition. It is essential for the optimal function of numerous enzymes that are involved in mitochondrial energy metabolism. (Wikipedia) Cardiolipin biosynthesis occurs mainly in the mitochondria, but there also exists an alternative synthesis route for CDP-diacylglycerol that takes place in the endoplasmic reticulum. This second route may supplement this pathway. All membrane-localized enzymes are coloured dark green in the image. First, dihydroxyacetone phosphate (or glycerone phosphate) from glycolysis is used by the cytosolic enzyme glycerol-3-phosphate dehydrogenase [NAD(+)] to synthesize sn-glycerol 3-phosphate. Second, the mitochondrial outer membrane enzyme glycerol-3-phosphate acyltransferase esterifies an acyl-group to the sn-1 position of sn-glycerol 3-phosphate to form 1-acyl-sn-glycerol 3-phosphate (lysophosphatidic acid or LPA). Third, the enzyme 1-acyl-sn-glycerol-3-phosphate acyltransferase converts LPA into phosphatidic acid (PA or 1,2-diacyl-sn-glycerol 3-phosphate) by esterifying an acyl-group to the sn-2 position of the glycerol backbone. PA is then transferred to the inner mitochondrial membrane to continue cardiolipin synthesis. Fourth, magnesium-dependent phosphatidate cytidylyltransferase catalyzes the conversion of PA into CDP-diacylglycerol. Fifth, CDP-diacylglycerol--glycerol-3-phosphate 3-phosphatidyltransferase synthesizes phosphatidylglycerophosphate (PGP). Sixth, phosphatidylglycerophosphatase and protein-tyrosine phosphatase dephosphorylates PGP to form phosphatidylglycerol (PG). Last, cardiolipin synthase catalyzes the synthesis of cardiolipin by transferring a phosphatidyl group from a second CDP-diacylglycerol to PG. It requires a divalent metal cation cofactor.

References
PMID 16678169, PMID 21173190, PMID 22409430, PMID 18238778, PMID 16460752, PMID 24549054, PMID 7772607, PMID 14702039, PMID 17974005